Cysteine and methionine metabolism in Lactobacillus johnsonii 16
Subsystem of Lactobacillus johnsonii 16 (Tjmoutinho/Lactobacillus), a genome-scale metabolic model of Lactobacillus johnsonii 16. It holds 4 reactions and 6 genes.
The model file names no subsystems; reactions are grouped by the subsystem or pathway that their identifiers have in BiGG, VMH, KEGG or MetaCyc, so a group may be only a fragment of its pathway.

1. Methylthioadenosine methylthioribohydrolase, EC 3.2.2.16, 3.2.2.9
   H2O + 5-Methylthioadenosine <-> Adenine + 5-Methylthio-D-ribose  (cytosol)
   Genes: 1033983_._3_._peg_._1100 and 1033983_._3_._peg_._1100

2. S-Adenosyl-L-homocysteine homocysteinylribohydrolase, EC 3.2.2.9
   H2O + S-Adenosyl-homocysteine <-> Adenine + S-Ribosylhomocysteine  (cytosol)
   Genes: 1033983_._3_._peg_._1100 and 1033983_._3_._peg_._1100

3. ATP:L-methionine S-adenosyltransferase, EC 2.5.1.6
   H2O + ATP + L-Methionine -> Phosphate + PPi + S-Adenosyl-L-methionine + H+  (cytosol)
   Genes: 1033983_._3_._peg_._274

4. 3-Mercaptolactate:NAD+ oxidoreductase, EC 1.1.1.27
   NAD + 3-Mercaptolactate <-> NADH + H+ + Mercaptopyruvate  (cytosol)
   Genes: 1033983_._3_._peg_._1470 or 1033983_._3_._peg_._1559 or 1033983_._3_._peg_._1717 or 1033983_._3_._peg_._802

Genes: 1033983_._3_._peg_._1100, 1033983_._3_._peg_._274, 1033983_._3_._peg_._1470, 1033983_._3_._peg_._1559, 1033983_._3_._peg_._1717, 1033983_._3_._peg_._802